Pathway: Nucleotide metabolism - Roseobacter algicola (ex Choi et al. 2025) (nom. illeg.)
KEGG pathway ralg01232
Organism: Roseobacter algicola (ex Choi et al. 2025) (nom. illeg.) (Prokaryotes > Bacteria > Alphaproteobacteria > Roseobacter)
The steps and any description are KEGG's general ones. This genome's genes are matched to them by orthology.
Only part of this genome's gene assignments is listed here.
Class: Pathway map

## Deoxyribonucleotide biosynthesis, ADP/GDP/CDP/UDP => dATP/dGTP/dCTP/dUTP (module M00053, partly present)
1) ADP => dADP. Reaction R02017.
2) dADP <=> dATP. ATP + dADP <=> ADP + dATP (R01137, EC 2.7.4.6). Catalysed by nucleoside-diphosphate kinase: ndk (AB4K19_008075).
3) New starting compound: GDP => dGDP. Reaction R02019.
4) dGDP <=> dGTP. ATP + dGDP <=> ADP + dGTP (R01857, EC 2.7.4.6). Catalysed by nucleoside-diphosphate kinase: ndk.
5) New starting compound: CDP => dCDP. Reaction R02024.
6) dCDP <=> dCTP. ATP + dCDP <=> ADP + dCTP (R02326, EC 2.7.4.6). Catalysed by nucleoside-diphosphate kinase: ndk.
7) New starting compound: UDP <=> dUDP. Reaction R02018.
8) dUDP <=> dUTP. ATP + dUDP <=> ADP + dUTP (R02331, EC 2.7.4.6). Catalysed by nucleoside-diphosphate kinase: ndk.

## Guanine ribonucleotide biosynthesis, IMP => GDP,GTP (module M00050, partly present)
1) IMP => Xanthosine 5'-phosphate. Reaction R01130.
2) Xanthosine 5'-phosphate => GMP. ATP + Xanthosine 5'-phosphate + Ammonia <=> AMP + Diphosphate + GMP (R01230, EC 6.3.5.2). Catalysed by GMP synthase (glutamine-hydrolysing): guaA (AB4K19_006635). Alternatively: ATP + Xanthosine 5'-phosphate + L-Glutamine + H2O <=> AMP + Diphosphate + GMP + L-Glutamate (R01231, EC 6.3.5.2). Catalysed by GMP synthase (glutamine-hydrolysing): guaA.
3) GMP <=> GDP. Reaction R00332.
4) GDP <=> GTP. ATP + GDP <=> ADP + GTP (R00330, EC 2.7.4.6). Catalysed by nucleoside-diphosphate kinase: ndk.

## Pyrimidine ribonucleotide biosynthesis, UMP => UDP/UTP,CDP/CTP (module M00052, partly present)
1) UMP <=> UDP. ATP + UMP <=> ADP + UDP (R00158, EC 2.7.4.22). Catalysed by uridylate kinase: pyrH (AB4K19_006425).
2) UDP <=> UTP. ATP + UDP <=> ADP + UTP (R00156, EC 2.7.4.6). Catalysed by nucleoside-diphosphate kinase: ndk.
3) UTP => CTP. Reaction R00571 or R00573.
4) CTP <=> CDP. ATP + CDP <=> ADP + CTP (R00570, EC 2.7.4.6). Catalysed by nucleoside-diphosphate kinase: ndk.

## Adenine ribonucleotide biosynthesis, IMP => ADP,ATP (module M00049, partly present)
1) IMP => N6-(1,2-Dicarboxyethyl)-AMP. Reaction R01135.
2) N6-(1,2-Dicarboxyethyl)-AMP => AMP. N6-(1,2-Dicarboxyethyl)-AMP <=> Fumarate + AMP (R01083, EC 4.3.2.2). Catalysed by adenylosuccinate lyase: purB (AB4K19_005090).
3) AMP <=> ADP. Reaction R00127 or R00333.
4) ADP <=> ATP. ATP + NDP <=> ADP + Nucleoside triphosphate (R00331, EC 2.7.4.6). Catalysed by nucleoside-diphosphate kinase: ndk.

## Further reactions
* dTMP => dTDP. ATP + dTMP <=> ADP + dTDP (R02094, EC 2.7.4.9). Catalysed by dTMP kinase: tmk (AB4K19_011990).
* dTDP <=> dTTP. ATP + dTDP <=> ADP + dTTP (R02093, EC 2.7.4.6). Catalysed by nucleoside-diphosphate kinase: ndk.
* Adenine <=> AMP. AMP + Diphosphate <=> Adenine + 5-Phospho-alpha-D-ribose 1-diphosphate (R00190, EC 2.4.2.7). Catalysed by adenine phosphoribosyltransferase: AB4K19_010570.
* Adenine => Hypoxanthine. Adenine + H2O <=> Hypoxanthine + Ammonia (R01244, EC 3.5.4.2). Catalysed by adenine deaminase: ade (AB4K19_016150).
* Hypoxanthine => IMP. IMP + Diphosphate <=> Hypoxanthine + 5-Phospho-alpha-D-ribose 1-diphosphate (R01132, EC 2.4.2.8). Catalysed by hypoxanthine phosphoribosyltransferase: hpt (AB4K19_006675).
* Guanine => GMP. GMP + Diphosphate <=> Guanine + 5-Phospho-alpha-D-ribose 1-diphosphate (R01229, EC 2.4.2.22, 2.4.2.8). Catalysed by hypoxanthine phosphoribosyltransferase: hpt; xanthine phosphoribosyltransferase: gpt (AB4K19_008600).
* Uracil => UMP. UMP + Diphosphate <=> Uracil + 5-Phospho-alpha-D-ribose 1-diphosphate (R00966, EC 2.4.2.9). Catalysed by uracil phosphoribosyltransferase: upp (AB4K19_013375).
* dUMP => dUDP. ATP + dUMP <=> ADP + dUDP (R02098, EC 2.7.4.9). Catalysed by dTMP kinase: tmk.
* dTTP => dTMP. dTTP + H2O <=> dTMP + Diphosphate (R11323, EC 3.6.1.9). Catalysed by nucleoside triphosphate diphosphatase: mazG (AB4K19_008175).
* Xanthine => Xanthosine 5'-phosphate. Xanthosine 5'-phosphate + Diphosphate <=> Xanthine + 5-Phospho-alpha-D-ribose 1-diphosphate (R02142, EC 2.4.2.22, 2.4.2.8). Catalysed by hypoxanthine phosphoribosyltransferase: hpt; xanthine phosphoribosyltransferase: gpt.
* ATP => AMP. ATP + H2O <=> AMP + Diphosphate (R00087, EC 3.6.1.9). Catalysed by nucleoside triphosphate diphosphatase: mazG.
* GTP => GMP. GTP + H2O <=> GMP + Diphosphate (R00426, EC 3.6.1.9). Catalysed by nucleoside triphosphate diphosphatase: mazG.
* UTP => UMP. UTP + H2O <=> UMP + Diphosphate (R00662, EC 3.6.1.9). Catalysed by nucleoside triphosphate diphosphatase: mazG.
* CTP => CMP. CTP + H2O <=> CMP + Diphosphate (R00515, EC 3.6.1.9). Catalysed by nucleoside triphosphate diphosphatase: mazG.
* dIDP <=> dITP. ATP + dIDP <=> ADP + dITP (R03530, EC 2.7.4.6). Catalysed by nucleoside-diphosphate kinase: ndk.
* IDP <=> ITP. ATP + IDP <=> ADP + ITP (R00722, EC 2.7.4.6). Catalysed by nucleoside-diphosphate kinase: ndk.
